1354.41 (emmamglass/PATHGENN): Primary bile acid biosynthesis
Organism: Enterococcus hirae
4 reactions and 2 genes.
The model file names no subsystems; reactions are grouped by the subsystem or pathway that their identifiers have in BiGG, VMH, KEGG or MetaCyc, so a group may be only a fragment of its pathway.
Gene identifiers with a prefix, such as ehr:EHR_11510, appear to be sequence matches in KEGG and can belong to other species.

- Glycochenodeoxycholate + H2O <=> Chenodiol + Glycine in the cytosol. Glycochenodeoxycholate amidohydrolase (EC 3.5.1.24), encoded by ehr:EHR_11510 or efc:EFAU004_01892.
- Glycocholate + H2O <=> Cholate + Glycine in the cytosol. Glycocholate amidohydrolase (EC 3.5.1.24), encoded by ehr:EHR_11510 or efc:EFAU004_01892.
- Taurocholate + H2O <=> Taurine + Cholate in the cytosol. Taurocholate amidohydrolase (EC 3.5.1.24), encoded by ehr:EHR_11510 or efc:EFAU004_01892.
- Taurochenodeoxycholate + H2O <=> Taurine + Chenodiol in the cytosol. chenodeoxycholoyltaurine amidohydrolase (EC 3.5.1.24, 3.5.1.74), encoded by ehr:EHR_11510 or efc:EFAU004_01892.

Genes: ehr:EHR_11510, efc:EFAU004_01892